Sphingolipid metabolism in Hafnia paralvei (metagenomic species pangenome msp_1331)
Subsystem of Gut microbiome atlas model msp_1331, a genome-scale metabolic model of Hafnia paralvei (metagenomic species pangenome msp_1331). It holds 4 reactions.
The model file names no subsystems; reactions are grouped by the subsystem or pathway that their identifiers have in BiGG, VMH, KEGG or MetaCyc, so a group may be only a fragment of its pathway.

- H2O + LacCer -> beta D-Galactose + Glucocerebroside in the cytosol. beta-D-Galactosyl-1,4-beta-D-glucosylceramide galactohydrolase (EC 3.2.1.23), no gene assigned.
- H2O + Glucocerebroside -> D-Glucose + Ceramide in the cytosol. D-Glucosyl-N-acylsphingosine glucohydrolase (EC 3.2.1.45), no gene assigned.
- H2O + Sulfatide -> Sulfate + H+ + Cerebroside in the cytosol. Sulfatide sulfohydrolase (EC 3.1.6.1, 3.1.6.8), no gene assigned.
- H2O + LacCer -> Galactose + Glucocerebroside in the cytosol. beta-D-Galactosyl-1,4-beta-D-glucosylceramide galactohydrolase (EC 3.2.1.23), no gene assigned.